A KEGG organism pathway
Organism: Thiopseudomonas alkaliphila (Prokaryotes > Bacteria > other Gammaproteobacteria > Thiopseudomonas) (part 5 of 7)
The steps and any description are KEGG's general ones. This genome's genes are matched to them by orthology.

Reaction sequence 66 (genes listed for only part of it):
Step 6: Hypoxanthine <=> Xanthine. Reaction R01768 or R01769. No gene is listed for this step.
Step 7: Xanthine <=> Urate. Reaction R02103 or R02107. No gene is listed for this step.

Reaction sequence 67:
Step 1: Chorismate <=> Prephenate. Reaction R01715 (AKN87_03655), as in step 1 of reaction sequence 41.
Step 2: Prephenate <=> 3-(4-Hydroxyphenyl)pyruvate. Prephenate + NAD+ <=> 3-(4-Hydroxyphenyl)pyruvate + CO2 + NADH + H+ (R01728, EC 1.3.1.12). Catalysed by cyclohexadieny/prephenate dehydrogenase / 3-phosphoshikimate 1-carboxyvinyltransferase: AKN87_03645.
Step 3: 3-(4-Hydroxyphenyl)pyruvate <=> L-Tyrosine. L-Tyrosine + 2-Oxoglutarate <=> 3-(4-Hydroxyphenyl)pyruvate + L-Glutamate (R00734, EC 2.6.1.57, 2.6.1.9). Catalysed by histidinol-phosphate aminotransferase: AKN87_03295, AKN87_03650; aromatic-amino-acid transaminase: AKN87_03970.

Reaction sequence 68:
Step 1: Dimethylallyl diphosphate + Isopentenyl diphosphate <=> Geranyl diphosphate. Dimethylallyl diphosphate + Isopentenyl diphosphate <=> Diphosphate + Geranyl diphosphate (R01658, EC 2.5.1.1). Catalysed by geranylgeranyl diphosphate synthase, type II: AKN87_06555.
Step 2: Geranyl diphosphate + Isopentenyl diphosphate <=> trans,trans-Farnesyl diphosphate. Geranyl diphosphate + Isopentenyl diphosphate <=> Diphosphate + trans,trans-Farnesyl diphosphate (R02003, EC 2.5.1.10). Catalysed by geranylgeranyl diphosphate synthase, type II: AKN87_06555.
Step 3: trans,trans-Farnesyl diphosphate + Isopentenyl diphosphate <=> Geranylgeranyl diphosphate. trans,trans-Farnesyl diphosphate + Isopentenyl diphosphate <=> Diphosphate + Geranylgeranyl diphosphate (R02061, EC 2.5.1.29). Catalysed by geranylgeranyl diphosphate synthase, type II: AKN87_06555.

Reaction sequence 69 (genes listed for only part of it):
Step 1: L-Methionine <=> S-Adenosyl-L-methionine. Reaction R00177 (AKN87_08010), as in step 1 of reaction sequence 9.
Step 2: S-Adenosyl-L-methionine <=> S-Adenosyl-L-homocysteine. S-Adenosyl-L-methionine + DNA cytosine <=> S-Adenosyl-L-homocysteine + 5-Methylcytosine in DNA (R04858, EC 2.1.1.37). Catalysed by DNA (cytosine-5)-methyltransferase 1: AKN87_07285.
Step 3: S-Adenosyl-L-homocysteine <=> L-Homocysteine. S-Adenosyl-L-homocysteine + H2O <=> Adenosine + L-Homocysteine (R00192, EC 3.13.2.1). Catalysed by adenosylhomocysteinase: AKN87_08715.
Step 4: L-Serine + L-Homocysteine <=> L-Cystathionine. Reaction R01290. No gene is listed for this step.

Reaction sequence 70 (genes listed for only part of it):
Step 1: Tetrahydrofolate <=> 5,10-Methylenetetrahydrofolate. 5,10-Methylenetetrahydrofolate + Glycine + H2O <=> Tetrahydrofolate + L-Serine (R00945, EC 2.1.2.1). Catalysed by glycine hydroxymethyltransferase: glyA (AKN87_09285), glyA (AKN87_09750).
Step 2: 5,10-Methylenetetrahydrofolate <=> 5,10-Methenyltetrahydrofolate. 5,10-Methylenetetrahydrofolate + NADP+ <=> 5,10-Methenyltetrahydrofolate + NADPH (R01220, EC 1.5.1.5). Catalysed by methylenetetrahydrofolate dehydrogenase (NADP+) / methenyltetrahydrofolate cyclohydrolase: AKN87_03550.
Step 3: 5,10-Methenyltetrahydrofolate <=> 10-Formyltetrahydrofolate. 5,10-Methenyltetrahydrofolate + H2O <=> 10-Formyltetrahydrofolate + H+ (R01655, EC 3.5.4.9). Catalysed by methylenetetrahydrofolate dehydrogenase (NADP+) / methenyltetrahydrofolate cyclohydrolase: AKN87_03550.
Step 4: 10-Formyltetrahydrofolate <=> Tetrahydrofolate. Reaction R00943. No gene is listed for this step.

Reaction sequence 71 (genes listed for only part of it):
Step 1: Sulfate <=> Adenylyl sulfate. ATP + Sulfate <=> Diphosphate + Adenylyl sulfate (R00529, EC 2.7.7.4). Catalysed by sulfate adenylyltransferase subunit 1: AKN87_09245; sulfate adenylyltransferase subunit 2: AKN87_09250.
Step 2: Adenylyl sulfate <=> 3'-Phosphoadenylyl sulfate. Reaction R00509. No gene is listed for this step.
Step 3: 3'-Phosphoadenylyl sulfate <=> Sulfite. Thioredoxin + 3'-Phosphoadenylyl sulfate <=> Thioredoxin disulfide + Sulfite + Adenosine 3',5'-bisphosphate (R02021, EC 1.8.4.8). Catalysed by phosphoadenosine phosphosulfate reductase: AKN87_09255.
Step 4: Sulfite <=> Hydrogen sulfide. Hydrogen sulfide + 3 NADP+ + 3 H2O <=> Sulfite + 3 NADPH + 3 H+ (R00858, EC 1.8.1.2). Catalysed by sulfite reductase (NADPH) flavoprotein alpha-component: AKN87_09670; sulfite reductase (NADPH) hemoprotein beta-component: AKN87_03565.

Reaction sequence 72 (genes listed for only part of it):
Step 1: Pyruvate <=> (R)-2-Methylmalate. Reaction R07399. No gene is listed for this step.
Step 2: (R)-2-Methylmalate <=> 2-Methylmaleate. (R)-2-Methylmalate <=> 2-Methylmaleate + H2O (R03896, EC 4.2.1.35). Catalysed by 3-isopropylmalate/(R)-2-methylmalate dehydratase large subunit: AKN87_02280; 3-isopropylmalate/(R)-2-methylmalate dehydratase small subunit: AKN87_02285.
Step 3: 2-Methylmaleate <=> D-erythro-3-Methylmalate. 2-Methylmaleate + H2O <=> D-erythro-3-Methylmalate (R03898, EC 4.2.1.35). Catalysed by 3-isopropylmalate/(R)-2-methylmalate dehydratase large subunit: AKN87_02280; 3-isopropylmalate/(R)-2-methylmalate dehydratase small subunit: AKN87_02285.
Step 4: D-erythro-3-Methylmalate <=> 2-Oxobutanoate. 2-Oxobutanoate + CO2 + NADH + H+ <=> D-erythro-3-Methylmalate + NAD+ (R00994, EC 1.1.1.85). Catalysed by 3-isopropylmalate dehydrogenase: AKN87_02290.

Reaction sequence 73 (genes listed for only part of it):
Step 1: Glycine + Lipoylprotein <=> [Protein]-S8-aminomethyldihydrolipoyllysine + CO2. Reaction R03425. No gene is listed for this step.
Step 2: [Protein]-S8-aminomethyldihydrolipoyllysine + Tetrahydrofolate <=> Dihydrolipoylprotein + 5,10-Methylenetetrahydrofolate + Ammonia (R04125, EC 2.1.2.10). Catalysed by glycine cleavage system T protein (aminomethyltransferase): AKN87_08610.
Step 3: Dihydrolipoylprotein <=> Lipoylprotein. Dihydrolipoylprotein + NAD+ <=> Lipoylprotein + NADH + H+ (R03815, EC 1.8.1.4). Catalysed by dihydrolipoyl dehydrogenase: AKN87_02570, AKN87_04720.
Step 4: From the substrate of step 2: Glycine + Tetrahydrofolate <=> Ammonia + 5,10-Methylenetetrahydrofolate. Glycine + Tetrahydrofolate + NAD+ <=> 5,10-Methylenetetrahydrofolate + Ammonia + CO2 + NADH + H+ (R01221, EC 1.4.1.27). Catalysed by dihydrolipoyl dehydrogenase: AKN87_02570, AKN87_04720; glycine cleavage system T protein (aminomethyltransferase): AKN87_08610; glycine cleavage system H protein: AKN87_08615.

Reaction sequence 74 (genes listed for only part of it):
Step 1: 5-(2-Hydroxyethyl)-4-methylthiazole <=> 4-Methyl-5-(2-phosphooxyethyl)thiazole. Reaction R04448. No gene is listed for this step.
Step 2: New starting compound: 4-Amino-5-hydroxymethyl-2-methylpyrimidine <=> 4-Amino-2-methyl-5-(phosphooxymethyl)pyrimidine. ATP + 4-Amino-5-hydroxymethyl-2-methylpyrimidine <=> ADP + 4-Amino-2-methyl-5-(phosphooxymethyl)pyrimidine (R03471, EC 2.7.1.49). Catalysed by hydroxymethylpyrimidine/phosphomethylpyrimidine kinase: AKN87_00215.
Step 3: 4-Amino-2-methyl-5-(phosphooxymethyl)pyrimidine <=> 4-Amino-5-hydroxymethyl-2-methylpyrimidine diphosphate. Reaction R04509 (AKN87_00215), as in step 7 of reaction sequence 61.
Step 4: 4-Amino-5-hydroxymethyl-2-methylpyrimidine diphosphate + 4-Methyl-5-(2-phosphooxyethyl)thiazole <=> Thiamin monophosphate. 4-Amino-5-hydroxymethyl-2-methylpyrimidine diphosphate + 4-Methyl-5-(2-phosphooxyethyl)thiazole <=> Diphosphate + Thiamin monophosphate (R03223, EC 2.5.1.3). Catalysed by thiamine-phosphate pyrophosphorylase: AKN87_00210.

Reaction sequence 75 (genes listed for only part of it):
Step 1: alpha-D-Glucose <=> alpha-D-Glucose 6-phosphate. Reaction R01786 or R02189. No gene is listed for this step.
Step 2: alpha-D-Glucose 6-phosphate <=> D-Glucose 1-phosphate. D-Glucose 1-phosphate <=> alpha-D-Glucose 6-phosphate (R00959, EC 5.4.2.2). Catalysed by phosphomannomutase / phosphoglucomutase: AKN87_07630.
Step 3: D-Glucose 1-phosphate <=> UDP-glucose. UTP + D-Glucose 1-phosphate <=> Diphosphate + UDP-glucose (R00289, EC 2.7.7.9). Catalysed by UTP--glucose-1-phosphate uridylyltransferase: AKN87_03905.

Reaction sequence 76 (genes listed for only part of it):
Step 1: GMP <=> Guanosine. GMP + H2O <=> Guanosine + Orthophosphate (R01227, EC 3.1.3.5, 3.1.3.-). Catalysed by 5'-nucleotidase: AKN87_02820; 5'/3'-nucleotidase: AKN87_02915; GMP/IMP 5'-nucleotidase: AKN87_09465.
Step 2: Guanosine <=> Guanine. Guanosine + Orthophosphate <=> Guanine + alpha-D-Ribose 1-phosphate (R02147, EC 2.4.2.1). Catalysed by purine-nucleoside/S-methyl-5'-thioadenosine phosphorylase / adenosine deaminase: AKN87_06805.
Step 3: Guanine <=> Xanthine. Reaction R01676. No gene is listed for this step.
Step 4: Xanthine <=> Urate. Reaction R02103 or R02107. No gene is listed for this step.

Reaction sequence 77 (genes listed for only part of it):
Step 1: Sedoheptulose 7-phosphate <=> D-glycero-alpha-D-manno-Heptose 7-phosphate (R09769, EC 5.3.1.28). Catalysed by D-sedoheptulose 7-phosphate isomerase: AKN87_11885.
Step 2: D-glycero-alpha-D-manno-Heptose 7-phosphate <=> D-glycero-alpha-D-manno-Heptose 1,7-bisphosphate. Reaction R09770. No gene is listed for this step.
Step 3: D-glycero-alpha-D-manno-Heptose 1,7-bisphosphate <=> D-glycero-alpha-D-manno-Heptose 1-phosphate. D-glycero-alpha-D-manno-Heptose 1,7-bisphosphate + H2O <=> D-glycero-alpha-D-manno-Heptose 1-phosphate + Orthophosphate (R09771, EC 3.1.3.83). Catalysed by D-glycero-D-manno-heptose 1,7-bisphosphate phosphatase: AKN87_09580.
Step 4: D-glycero-alpha-D-manno-Heptose 1-phosphate <=> GDP-D-glycero-alpha-D-manno-heptose. Reaction R09772. No gene is listed for this step.

Reaction sequence 78 (genes listed for only part of it):
Step 1: S,S-Dimethyl-beta-propiothetin <=> 3-(Methylthio)propanoate. Reaction R10333. No gene is listed for this step.
Step 2: 3-(Methylthio)propanoate <=> 3-(Methylthio)propanoyl-CoA. ATP + 3-(Methylthio)propanoate + CoA <=> AMP + Diphosphate + 3-(Methylthio)propanoyl-CoA (R10820, EC 6.2.1.44). Catalysed by 3-(methylthio)propionyl---CoA ligase: AKN87_10295.
Step 3: 3-(Methylthio)propanoyl-CoA <=> 3-(Methylthio)acryloyl-CoA. 3-(Methylthio)propanoyl-CoA + Acceptor <=> 3-(Methylthio)acryloyl-CoA + Reduced acceptor (R11130, EC 1.3.99.41). Catalysed by 3-(methylsulfanyl)propanoyl-CoA dehydrogenase: AKN87_09100, AKN87_10285.
Step 4: 3-(Methylthio)acryloyl-CoA <=> Methanethiol + Acetaldehyde. Reaction R10936. No gene is listed for this step.

Further reactions:
  3-Hydroxypropionyl-CoA <=> Propenoyl-CoA. 3-Hydroxypropionyl-CoA <=> Propenoyl-CoA + H2O (R03045, EC 4.2.1.17). Catalysed by 3-hydroxyacyl-CoA dehydrogenase / enoyl-CoA hydratase / 3-hydroxybutyryl-CoA epimerase / enoyl-CoA isomerase: fadB.
  Propenoyl-CoA <=> Propanoyl-CoA. Propanoyl-CoA + NADP+ <=> Propenoyl-CoA + NADPH + H+ (R00919, EC 1.3.1.-). Catalysed by acrylyl-CoA reductase (NADPH): AKN87_04205.
  3-Oxo-OPC8-CoA <=> OPC6-CoA. OPC6-CoA + Acetyl-CoA <=> CoA + 3-Oxo-OPC8-CoA (R07891, EC 2.3.1.16). Catalysed by acetyl-CoA acyltransferase: fadA.
  3-Oxo-OPC6-CoA <=> OPC4-CoA. OPC4-CoA + Acetyl-CoA <=> CoA + 3-Oxo-OPC6-CoA (R07895, EC 2.3.1.16). Catalysed by acetyl-CoA acyltransferase: fadA.
  3-Oxo-OPC4-CoA <=> (+)-7-Isojasmonic acid CoA. (+)-7-Isojasmonic acid CoA + Acetyl-CoA <=> CoA + 3-Oxo-OPC4-CoA (R07899, EC 2.3.1.16). Catalysed by acetyl-CoA acyltransferase: fadA.
  Acetoacetyl-CoA <=> (R)-3-Hydroxybutanoyl-CoA. (R)-3-Hydroxybutanoyl-CoA + NADP+ <=> Acetoacetyl-CoA + NADPH + H+ (R01977, EC 1.1.1.36). Catalysed by acetoacetyl-CoA reductase: AKN87_09660.
  (R)-3-Hydroxybutanoyl-CoA <=> Crotonoyl-CoA. (R)-3-Hydroxybutanoyl-CoA <=> Crotonoyl-CoA + H2O (R03027, EC 4.2.1.55). Catalysed by 3-hydroxybutyryl-CoA dehydratase: AKN87_01285.
  2-Oxoglutarate <=> L-Glutamate. L-Glutamate + NADP+ + H2O <=> 2-Oxoglutarate + Ammonia + NADPH + H+ (R00248, EC 1.4.1.3, 1.4.1.4). Catalysed by glutamate dehydrogenase (NAD(P)+): AKN87_06425; glutamate dehydrogenase (NADP+): AKN87_06095.
  D-Erythrose 4-phosphate + Glycerone phosphate <=> Sedoheptulose 1,7-bisphosphate. Sedoheptulose 1,7-bisphosphate <=> Glycerone phosphate + D-Erythrose 4-phosphate (R01829, EC 4.1.2.13). Catalysed by fructose-bisphosphate aldolase, class II: AKN87_08145.
  trans-Anhydromevalonate 5-phosphate <=> Isopentenyl phosphate. trans-Anhydromevalonate 5-phosphate <=> Isopentenyl phosphate + CO2 (R12895, EC 4.1.1.126). Catalysed by flavin prenyltransferase: AKN87_06530.
  Phosphoenolpyruvate <=> Pyruvate. ATP + Pyruvate <=> ADP + Phosphoenolpyruvate (R00200, EC 2.7.1.40). Catalysed by pyruvate kinase: AKN87_03840.
  5-Oxopentanoate <=> Glutarate. 5-Oxopentanoate + NAD+ + H2O <=> Glutarate + NADH + H+ (R02401, EC 1.2.1.20). Catalysed by succinate-semialdehyde dehydrogenase / glutarate-semialdehyde dehydrogenase: gabD (AKN87_09760).
  Glutaryl-CoA <=> Crotonoyl-CoA. Glutaryl-CoA + Electron-transferring flavoprotein <=> Crotonoyl-CoA + Reduced electron-transferring flavoprotein + CO2 (R02488, EC 1.3.8.6). Catalysed by glutaryl-CoA dehydrogenase: AKN87_07700.
  L-2-Aminoadipate <=> 2-Oxoadipate. L-2-Aminoadipate + 2-Oxoglutarate <=> 2-Oxoadipate + L-Glutamate (R01939, EC 2.6.1.39). Catalysed by 2-aminoadipate transaminase: AKN87_06615.
  Hydrogenobyrinate a,c diamide <=> Cob(II)yrinate a,c diamide. Hydrogenobyrinate a,c diamide + Cobalt ion + ATP + H2O <=> Cob(II)yrinate a,c diamide + Orthophosphate + ADP + H+ (R05227, EC 6.6.1.2). Catalysed by cobaltochelatase CobS: AKN87_07795; cobaltochelatase CobT: AKN87_07800.
  2-Phosphoglycolate <=> Glycolate. 2-Phosphoglycolate + H2O <=> Glycolate + Orthophosphate (R01334, EC 3.1.3.18). Catalysed by phosphoglycolate phosphatase: AKN87_06500, AKN87_11830.
  Glyoxylate + L-Glutamate <=> 2-Oxoglutarate + Glycine. Glycine + 2-Oxoglutarate <=> Glyoxylate + L-Glutamate (R00372, EC 2.6.1.-). Catalysed by 2-aminoadipate transaminase: AKN87_06615.
  Glyoxylate <=> Glycine. L-Alanine + Glyoxylate <=> Pyruvate + Glycine (R00369, EC 2.6.1.-). Catalysed by 2-aminoadipate transaminase: AKN87_06615.
  Demethylmenaquinol <=> Menaquinol. Demethylmenaquinol + S-Adenosyl-L-methionine <=> Menaquinol + S-Adenosyl-L-homocysteine (R09736, EC 2.1.1.163). Catalysed by demethylmenaquinone methyltransferase / 2-methoxy-6-polyprenyl-1,4-benzoquinol methylase: ubiE.
  5-Carboxy-2-pentenoyl-CoA <=> (3S)-3-Hydroxyadipyl-CoA. 5-Carboxy-2-pentenoyl-CoA + H2O <=> (3S)-3-Hydroxyadipyl-CoA (R06942, EC 4.2.1.17). Catalysed by 3-hydroxyacyl-CoA dehydrogenase / enoyl-CoA hydratase / 3-hydroxybutyryl-CoA epimerase / enoyl-CoA isomerase: fadB.
  (3S)-3-Hydroxyadipyl-CoA <=> 3-Oxoadipyl-CoA. (3S)-3-Hydroxyadipyl-CoA + NAD+ <=> 3-Oxoadipyl-CoA + NADH + H+ (R06941, EC 1.1.1.35). Catalysed by 3-hydroxyacyl-CoA dehydrogenase / enoyl-CoA hydratase / 3-hydroxybutyryl-CoA epimerase / enoyl-CoA isomerase: fadB.
  3-Oxoadipyl-CoA <=> Succinyl-CoA. Succinyl-CoA + Acetyl-CoA <=> CoA + 3-Oxoadipyl-CoA (R00829, EC 2.3.1.16). Catalysed by acetyl-CoA acyltransferase: fadA.
  Coproporphyrin III <=> Fe-coproporphyrin III. Fe-coproporphyrin III + 2 H+ <=> Coproporphyrin III + Fe2+ (R11329, EC 4.99.1.9). Catalysed by protoporphyrin/coproporphyrin ferrochelatase: AKN87_06105.
  D-Mannose 6-phosphate <=> D-Mannose 1-phosphate (R01818, EC 5.4.2.8). Catalysed by phosphomannomutase / phosphoglucomutase: AKN87_07630.
  Pyruvate <=> L-Alanine. L-Alanine + 2-Oxoglutarate <=> Pyruvate + L-Glutamate (R00258, EC 2.6.1.2). Catalysed by alanine-synthesizing transaminase: AKN87_00650.
  Anthraniloyl-CoA <=> 2-Methylquinolin-4-ol. Anthraniloyl-CoA + 2 Malonyl-CoA <=> 2-Methylquinolin-4-ol + 3 CO2 + 3 CoA (R12049, EC 2.3.1.-). Catalysed by acyl carrier protein: AKN87_00700.
  Indoleglycerol phosphate <=> Indole. Indoleglycerol phosphate <=> Indole + D-Glyceraldehyde 3-phosphate (R02340, EC 4.2.1.20). Catalysed by tryptophan synthase alpha chain: trpA; tryptophan synthase beta chain: AKN87_02665, AKN87_09090.
  Acetate <=> Acetyl-CoA. ATP + Acetate + CoA <=> AMP + Diphosphate + Acetyl-CoA (R00235, EC 6.2.1.1). Catalysed by acetyl-CoA synthetase: AKN87_05535.
  5,10-Methylenetetrahydrofolate <=> 5-Methyltetrahydrofolate. 5-Methyltetrahydrofolate + NAD+ <=> 5,10-Methylenetetrahydrofolate + NADH + H+ (R07168, EC 1.5.1.54). Catalysed by methylenetetrahydrofolate reductase (NADH): AKN87_08710.
  Thiamin monophosphate <=> Thiamine. Thiamin monophosphate + H2O <=> Thiamine + Orthophosphate (R02135, EC 3.1.3.100). Catalysed by ribosome biogenesis GTPase / thiamine phosphate phosphatase: AKN87_05975.
  UDP-N-acetyl-alpha-D-glucosamine <=> UDP-2-acetamido-4-dehydro-2,6-dideoxyglucose. UDP-N-acetyl-alpha-D-glucosamine <=> UDP-2-acetamido-4-dehydro-2,6-dideoxyglucose + H2O (R10266, EC 4.2.1.135). Catalysed by UDP-N-acetylglucosamine 4,6-dehydratase: AKN87_11445.
  L-Threonine <=> 2-Oxobutanoate. L-Threonine <=> 2-Oxobutanoate + Ammonia (R00996, EC 4.3.1.19). Catalysed by threonine dehydratase: AKN87_08490.
  7,8-Dihydroneopterin 3'-triphosphate <=> 6-Pyruvoyltetrahydropterin. 7,8-Dihydroneopterin 3'-triphosphate <=> 6-Pyruvoyltetrahydropterin + Triphosphate (R04286, EC 4.2.3.12). Catalysed by 6-pyruvoyltetrahydropterin/6-carboxytetrahydropterin synthase: AKN87_01130.
  Ammonia <=> L-Glutamine. ATP + L-Glutamate + Ammonia <=> ADP + Orthophosphate + L-Glutamine (R00253, EC 6.3.1.2). Catalysed by glutamine synthetase: glnA (AKN87_06890).
  3-Oxopropanoate <=> Acetyl-CoA. 3-Oxopropanoate + CoA + NAD+ <=> Acetyl-CoA + CO2 + NADH + H+ (R00705, EC 1.2.1.18, 1.2.1.27). Catalysed by malonate-semialdehyde dehydrogenase (acetylating) / methylmalonate-semialdehyde dehydrogenase: AKN87_05550, AKN87_07865.
  3-Oxopropanoate <=> Acetyl-CoA. 3-Oxopropanoate + CoA + NADP+ <=> Acetyl-CoA + CO2 + NADPH + H+ (R00706, EC 1.2.1.18). Catalysed by malonate-semialdehyde dehydrogenase (acetylating) / methylmalonate-semialdehyde dehydrogenase: AKN87_05550, AKN87_07865.
  Acetoacetate <=> (R)-3-Hydroxybutanoate. (R)-3-Hydroxybutanoate + NAD+ <=> Acetoacetate + NADH + H+ (R01361, EC 1.1.1.30). Catalysed by 3-hydroxybutyrate dehydrogenase: AKN87_09655.
  N2-Succinyl-L-ornithine <=> N-Succinyl-L-glutamate 5-semialdehyde. N2-Succinyl-L-ornithine + 2-Oxoglutarate <=> N-Succinyl-L-glutamate 5-semialdehyde + L-Glutamate (R04217, EC 2.6.1.81). Catalysed by succinylornithine aminotransferase: argD (AKN87_04330).
  Uracil <=> (Z)-3-Ureidoacrylate peracid. Uracil + Reduced FMN + Oxygen <=> (Z)-3-Ureidoacrylate peracid + FMN (R09936, EC 1.14.99.46). Catalysed by flavin reductase: AKN87_03810.
  L-Serine <=> Pyruvate. L-Serine <=> Pyruvate + Ammonia (R00220, EC 4.3.1.19). Catalysed by threonine dehydratase: AKN87_08490.
  8-Amino-7-(carboxyamino)nonanoate <=> Dethiobiotin. 8-Amino-7-(carboxyamino)nonanoate + ATP <=> Dethiobiotin + ADP + Orthophosphate (R12934, EC 6.3.3.3). Catalysed by dethiobiotin synthetase: AKN87_08190.
  CDP-4-dehydro-6-deoxy-D-glucose <=> CDP-4-dehydro-3,6-dideoxy-D-glucose. CDP-4-dehydro-3,6-dideoxy-D-glucose + NAD+ + H2O <=> CDP-4-dehydro-6-deoxy-D-glucose + NADH + H+ (R03391, EC 1.17.1.1). Catalysed by CDP-4-dehydro-6-deoxyglucose reductase, E3: AKN87_09010.
  CDP-4-dehydro-6-deoxy-D-glucose <=> CDP-4-dehydro-3,6-dideoxy-D-glucose. CDP-4-dehydro-3,6-dideoxy-D-glucose + NADP+ + H2O <=> CDP-4-dehydro-6-deoxy-D-glucose + NADPH + H+ (R03392, EC 1.17.1.1). Catalysed by CDP-4-dehydro-6-deoxyglucose reductase, E3: AKN87_09010.
  1D-myo-Inositol 3-phosphate <=> myo-Inositol. 1D-myo-Inositol 3-phosphate + H2O <=> myo-Inositol + Orthophosphate (R01187, EC 3.1.3.25). Catalysed by myo-inositol-1(or 4)-monophosphatase: AKN87_01140.
  N-Acetylputrescine <=> N4-Acetylaminobutanal. N-Acetylputrescine + H2O + Oxygen <=> N4-Acetylaminobutanal + Ammonia + Hydrogen peroxide (R04025, EC 1.4.3.4). Catalysed by monoamine oxidase: AKN87_03440.
  (S)-Malate <=> Pyruvate + CO2. (S)-Malate + NADP+ <=> Pyruvate + CO2 + NADPH + H+ (R00216, EC 1.1.1.40). Catalysed by malate dehydrogenase (oxaloacetate-decarboxylating)(NADP+): AKN87_06975.
  UDP-alpha-D-galactose <=> UDP-glucose. UDP-glucose <=> UDP-alpha-D-galactose (R00291, EC 5.1.3.2). Catalysed by UDP-glucose 4-epimerase: AKN87_09730.
  1-Acyl-sn-glycerol 3-phosphate <=> Phosphatidate. Phosphatidate + CoA <=> 1-Acyl-sn-glycerol 3-phosphate + Acyl-CoA (R02241, EC 2.3.1.51). Catalysed by 1-acyl-sn-glycerol-3-phosphate acyltransferase: AKN87_09585.
  dTDP-4-dehydro-beta-L-rhamnose <=> dTDP-L-rhamnose. dTDP-L-rhamnose + NADP+ <=> dTDP-4-dehydro-beta-L-rhamnose + NADPH + H+ (R02777, EC 1.1.1.133). Catalysed by dTDP-4-dehydrorhamnose reductase: AKN87_09725.
  (S)-1-Pyrroline-5-carboxylate <=> L-Proline. L-Proline + NAD+ <=> (S)-1-Pyrroline-5-carboxylate + NADH + H+ (R01248, EC 1.5.1.2). Catalysed by pyrroline-5-carboxylate reductase: AKN87_09485.
  Succinate semialdehyde <=> Succinate. Succinate semialdehyde + NAD+ + H2O <=> Succinate + NADH + H+ (R00713, EC 1.2.1.16). Catalysed by succinate-semialdehyde dehydrogenase / glutarate-semialdehyde dehydrogenase: gabD.
  Succinate semialdehyde <=> Succinate. Succinate semialdehyde + NADP+ + H2O <=> Succinate + NADPH + H+ (R00714, EC 1.2.1.16, 1.2.1.79). Catalysed by succinate-semialdehyde dehydrogenase / glutarate-semialdehyde dehydrogenase: gabD.
  L-Arogenate <=> L-Phenylalanine. L-Arogenate <=> L-Phenylalanine + H2O + CO2 (R00691, EC 4.2.1.51). Catalysed by chorismate mutase / prephenate dehydratase: AKN87_03655.
  O-Acetyl-L-serine + Hydrogen sulfide <=> L-Cysteine. O-Acetyl-L-serine + Hydrogen sulfide <=> L-Cysteine + Acetate (R00897, EC 2.5.1.47). Catalysed by cysteine synthase: AKN87_04270.
  L-Ornithine <=> Putrescine. L-Ornithine <=> Putrescine + CO2 (R00670, EC 4.1.1.17). Catalysed by ornithine decarboxylase: AKN87_09665.
  D-Glucose 1-phosphate <=> D-Glucose 6-phosphate (R08639, EC 5.4.2.2). Catalysed by phosphomannomutase / phosphoglucomutase: AKN87_07630.
  Thiosulfate <=> Tetrathionate. 2 Thiosulfate + 2 Ferricytochrome c <=> Tetrathionate + 2 Ferrocytochrome c (R00029, EC 1.8.2.2). Catalysed by thiosulfate dehydrogenase: AKN87_06270, AKN87_09635, AKN87_10805.
  Hexadecanoic acid <=> Palmitoyl-CoA. ATP + Hexadecanoic acid + CoA <=> AMP + Palmitoyl-CoA + Diphosphate (R01280, EC 6.2.1.3). Catalysed by long-chain-fatty-acid---CoA ligase: AKN87_01290.
  D-Ribose 5-phosphate <=> 5-Phospho-alpha-D-ribose 1-diphosphate. ATP + D-Ribose 5-phosphate <=> AMP + 5-Phospho-alpha-D-ribose 1-diphosphate (R01049, EC 2.7.6.1). Catalysed by ribose-phosphate pyrophosphokinase: AKN87_04185.
  Thiosulfate <=> Sulfate. Thiosulfate + 5 H2O + 8 Ferricytochrome c <=> 2 Sulfate + 8 Ferrocytochrome c + 10 H+ (R10151). Catalysed by sulfur-oxidizing protein SoxY: AKN87_02755.
  2-Oxoadipate <=> Glutaryl-CoA. 2-Oxoadipate + CoA + NAD+ <=> Glutaryl-CoA + CO2 + NADH + H+ (R01933, EC 1.2.1.-). Catalysed by dihydrolipoyl dehydrogenase: AKN87_02570, AKN87_04720; 2-oxoglutarate dehydrogenase E2 component (dihydrolipoamide succinyltransferase): AKN87_04725.
  Malonyl-[acyl-carrier protein] + Hexadecanoyl-[acp] <=> 3-Oxostearoyl-[acp]. Hexadecanoyl-[acp] + Malonyl-[acyl-carrier protein] <=> 3-Oxostearoyl-[acp] + Acyl-carrier protein + CO2 (R07762, EC 2.3.1.179, 2.3.1.41). Catalysed by 3-oxoacyl-[acyl-carrier-protein] synthase I: AKN87_03245; 3-oxoacyl-[acyl-carrier-protein] synthase II: AKN87_00705.
  3-Oxostearoyl-[acp] <=> (3R)-3-Hydroxyoctadecanoyl-[acyl-carrier protein]. 3-Oxostearoyl-[acp] + NADPH + H+ <=> (3R)-3-Hydroxyoctadecanoyl-[acyl-carrier protein] + NADP+ (R07763, EC 1.1.1.100). Catalysed by 3-oxoacyl-[acyl-carrier protein] reductase: fabG, AKN87_10680.
  (3R)-3-Hydroxyoctadecanoyl-[acyl-carrier protein] <=> (2E)-Octadecenoyl-[acp]. (3R)-3-Hydroxyoctadecanoyl-[acyl-carrier protein] <=> (2E)-Octadecenoyl-[acp] + H2O (R07764, EC 2.3.1.-, 4.2.1.-). Catalysed by 3-hydroxyacyl-[acyl-carrier-protein] dehydratase: AKN87_04010.
  (2E)-Octadecenoyl-[acp] <=> Octadecanoyl-[acyl-carrier protein]. (2E)-Octadecenoyl-[acp] + NADH + H+ <=> Octadecanoyl-[acyl-carrier protein] + NAD+ (R07765, EC 1.3.1.9). Catalysed by enoyl-[acyl-carrier protein] reductase I: AKN87_05175.
  Retinol <=> Retinal. Retinol + NAD+ <=> Retinal + NADH + H+ (R02124, EC 1.1.1.1). Catalysed by S-(hydroxymethyl)glutathione dehydrogenase / alcohol dehydrogenase: AKN87_02130.
  CoA <=> Acyl-carrier protein. CoA + Apo-[acyl-carrier protein] <=> Adenosine 3',5'-bisphosphate + Acyl-carrier protein (R01625, EC 2.7.8.7). Catalysed by enterobactin synthetase component D / holo-[acyl-carrier protein] synthase: AKN87_02450.
  Pantetheine 4'-phosphate <=> Dephospho-CoA. Dephospho-CoA + H2O <=> Pantetheine 4'-phosphate + AMP (R03036, EC 3.6.1.9). Catalysed by nucleoside triphosphate diphosphatase: AKN87_10790.
  Acetoacetyl-CoA <=> Acetoacetate. Succinyl-CoA + Acetoacetate <=> Succinate + Acetoacetyl-CoA (R00410, EC 2.8.3.5). Catalysed by 3-oxoacid CoA-transferase subunit A: AKN87_04675; 3-oxoacid CoA-transferase subunit B: AKN87_04680.
  (S)-3-Hydroxybutanoyl-CoA <=> (R)-3-Hydroxybutanoyl-CoA (R03276, EC 5.1.2.3). Catalysed by 3-hydroxyacyl-CoA dehydrogenase / enoyl-CoA hydratase / 3-hydroxybutyryl-CoA epimerase / enoyl-CoA isomerase: fadB.
  (R)-3-Hydroxybutanoyl-CoA <=> Poly-beta-hydroxybutyrate. n (R)-3-Hydroxybutanoyl-CoA <=> Poly-beta-hydroxybutyrate + n CoA (R04254, EC 2.3.1.304). Catalysed by poly[(R)-3-hydroxyalkanoate] polymerase subunit PhaC: AKN87_01390.
  3-Oxopropanoate <=> beta-Alanine. L-Alanine + 3-Oxopropanoate <=> Pyruvate + beta-Alanine (R00907, EC 2.6.1.18). Catalysed by beta-alanine--pyruvate transaminase: AKN87_07860.
  Propanoyl-CoA <=> Propanoyl phosphate. Propanoyl-CoA + Orthophosphate <=> Propanoyl phosphate + CoA (R00921, EC 2.3.1.8). Catalysed by phosphate acetyltransferase: AKN87_06830.
  Propanoyl-CoA <=> 2-Methylacetoacetyl-CoA. Propanoyl-CoA + Acetyl-CoA <=> CoA + 2-Methylacetoacetyl-CoA (R00927, EC 2.3.1.16). Catalysed by acetyl-CoA acyltransferase: fadA.
  Propanoyl-CoA <=> Enzyme N6-(S-propyldihydrolipoyl)lysine. Propanoyl-CoA + Enzyme N6-(dihydrolipoyl)lysine <=> CoA + Enzyme N6-(S-propyldihydrolipoyl)lysine (R10998, EC 2.3.1.168). Catalysed by 2-oxoisovalerate dehydrogenase E2 component (dihydrolipoyl transacylase): AKN87_10640.
  Fumarate <=> L-Aspartate. L-Aspartate <=> Fumarate + Ammonia (R00490, EC 4.3.1.1). Catalysed by aspartate ammonia-lyase: aspA (AKN87_10275).
  L-Glutamate <=> L-Glutamine. L-Glutamine + H2O <=> L-Glutamate + Ammonia (R00256, EC 6.3.5.5). Catalysed by carbamoyl-phosphate synthase large subunit: carB; carbamoyl-phosphate synthase small subunit: AKN87_11555.
  2-Oxoglutaramate <=> 2-Oxoglutarate. 2-Oxoglutaramate + H2O <=> 2-Oxoglutarate + Ammonia (R00269, EC 3.5.1.3). Catalysed by omega-amidase: AKN87_11685.
  L-Glutamate <=> D-Glutamate (R00260, EC 5.1.1.3). Catalysed by glutamate racemase: AKN87_04140.
  L-Glutamate <=> (S)-1-Pyrroline-5-carboxylate. (S)-1-Pyrroline-5-carboxylate + NAD+ + 2 H2O <=> L-Glutamate + NADH + H+ (R00707, EC 1.2.1.88). Catalysed by RHH-type transcriptional regulator, proline utilization regulon repressor / proline dehydrogenase / delta 1-pyrroline-5-carboxylate dehydrogenase: AKN87_11280.
  2-Oxoglutarate <=> L-Glutamate. L-Glutamate + NAD+ + H2O <=> 2-Oxoglutarate + Ammonia + NADH + H+ (R00243, EC 1.4.1.3). Catalysed by glutamate dehydrogenase (NAD(P)+): AKN87_06425.
  L-erythro-4-Hydroxyglutamate <=> L-1-Pyrroline-3-hydroxy-5-carboxylate. L-1-Pyrroline-3-hydroxy-5-carboxylate + NAD+ + 2 H2O <=> L-erythro-4-Hydroxyglutamate + NADH + H+ (R04444, EC 1.2.1.88). Catalysed by RHH-type transcriptional regulator, proline utilization regulon repressor / proline dehydrogenase / delta 1-pyrroline-5-carboxylate dehydrogenase: AKN87_11280.
  L-erythro-4-Hydroxyglutamate <=> L-1-Pyrroline-3-hydroxy-5-carboxylate. L-1-Pyrroline-3-hydroxy-5-carboxylate + NADP+ + 2 H2O <=> L-erythro-4-Hydroxyglutamate + NADPH + H+ (R04445, EC 1.2.1.88). Catalysed by RHH-type transcriptional regulator, proline utilization regulon repressor / proline dehydrogenase / delta 1-pyrroline-5-carboxylate dehydrogenase: AKN87_11280.
  L-erythro-4-Hydroxyglutamate <=> L-4-Hydroxyglutamate semialdehyde. L-erythro-4-Hydroxyglutamate + NADH + H+ <=> L-4-Hydroxyglutamate semialdehyde + NAD+ + H2O (R05051, EC 1.2.1.88). Catalysed by RHH-type transcriptional regulator, proline utilization regulon repressor / proline dehydrogenase / delta 1-pyrroline-5-carboxylate dehydrogenase: AKN87_11280.
  Hydroxypyruvate <=> 2-Hydroxy-3-oxopropanoate (R01394, EC 5.3.1.22). Catalysed by hydroxypyruvate isomerase: AKN87_00185.
  Acetate <=> Acetyl adenylate. ATP + Acetate <=> Diphosphate + Acetyl adenylate (R00316, EC 6.2.1.1). Catalysed by acetyl-CoA synthetase: AKN87_05535.
  Acetyl adenylate <=> Acetyl-CoA. Acetyl adenylate + CoA <=> AMP + Acetyl-CoA (R00236, EC 6.2.1.1). Catalysed by acetyl-CoA synthetase: AKN87_05535.
  Acetaldehyde <=> Acetate. Acetaldehyde + NADP+ + H2O <=> Acetate + NADPH + H+ (R00711, EC 1.2.1.-). Catalysed by aldehyde dehydrogenase: AKN87_02745.

Name of this pathway: Metabolic pathways - Thiopseudomonas alkaliphila
KEGG pathway pbb01100
